EMBL GEMs Bacillus thuringiensis YBT 1518: Glyoxylate and dicarboxylate metabolism
Organism: Bacillus thuringiensis YBT 1518
3 reactions and 3 genes.
The model file names no subsystems; reactions are grouped by the subsystem or pathway that their identifiers have in BiGG, VMH, KEGG or MetaCyc, so a group may be only a fragment of its pathway.

1. Glycolate oxidase (GLYCTO1), EC 1.1.3.15
   Glycolate + O2 → Glyoxylate + Hydrogen peroxide  (cytosol)
   Genes: WP_000890756.1

2. Glyoxylate oxidase (GLXO1)
   Glyoxylate + H2O + Nicotinamide adenine dinucleotide → 2 H+ + Nicotinamide adenine dinucleotide - reduced + Oxalate  (cytosol)
   Genes: WP_000080279.1

3. Glycine oxidase (GLYO1), EC 1.4.3.19, 1.4.3.3
   Glycine + H2O + O2 → Glyoxylate + Hydrogen peroxide + Ammonium  (cytosol)
   Genes: WP_000333302.1